Cardiolipin Biosynthesis CL(20:5(5Z,8Z,11Z,14Z,17Z)/20:2(11Z,14Z)/22:5(4Z,7Z,10Z,13Z,16Z)/20:2(11Z,14Z)) (SMP0247318)

Organism: Homo sapiens
Category: Metabolite Pathway / Metabolic

Summary:
Cardiolipin (CL) is an important component of the inner mitochondrial membrane where it constitutes about 20% of the total lipid composition. It is essential for the optimal function of numerous enzymes that are involved in mitochondrial energy metabolism (Wikipedia). Cardiolipin biosynthesis occurs mainly in the mitochondria, but there also exists an alternative synthesis route for CDP-diacylglycerol that takes place in the endoplasmic reticulum. This second route may supplement this pathway. All membrane-localized enzymes are coloured dark green in the image. First, dihydroxyacetone phosphate (or glycerone phosphate) from glycolysis is used by the cytosolic enzyme glycerol-3-phosphate dehydrogenase [NAD(+)] to synthesize sn-glycerol 3-phosphate. Second, the mitochondrial outer membrane enzyme glycerol-3-phosphate acyltransferase esterifies an acyl-group to the sn-1 position of sn-glycerol 3-phosphate to form 1-acyl-sn-glycerol 3-phosphate (lysophosphatidic acid or LPA). Third, the enzyme 1-acyl-sn-glycerol-3-phosphate acyltransferase converts LPA into phosphatidic acid (PA or 1,2-diacyl-sn-glycerol 3-phosphate) by esterifying an acyl-group to the sn-2 position of the glycerol backbone. PA is then transferred to the inner mitochondrial membrane to continue cardiolipin synthesis. Fourth, magnesium-dependent phosphatidate cytidylyltransferase catalyzes the conversion of PA into CDP-diacylglycerol. Fifth, CDP-diacylglycerol--glycerol-3-phosphate 3-phosphatidyltransferase synthesizes phosphatidylglycerophosphate (PGP). Sixth, phosphatidylglycerophosphatase and protein-tyrosine phosphatase dephosphorylates PGP to form phosphatidylglycerol (PG). Last, cardiolipin synthase catalyzes the synthesis of cardiolipin by transferring a phosphatidyl group from a second CDP-diacylglycerol to PG. It requires a divalent metal cation cofactor.

Reactions among these elements:
1. Dihydroxyacetone phosphate + NADH => Glycerol 3-phosphate + NAD; catalyst: Glycerol-3-phosphate dehydrogenase [NAD(+)], cytoplasmic (GPD1)
2. Eicosapentaenoyl-CoA + Glycerol 3-phosphate => Coenzyme A + LysoPA(20:5(5Z,8Z,11Z,14Z,17Z)/0:0); catalyst: Glycerol-3-phosphate acyltransferase (GPAM)

Proteins:
Glycerol-3-phosphate dehydrogenase [NAD(+)], cytoplasmic (GPD1, P21695); 1-Acyl-sn-glycerol-3-phosphate acyltransferase epsilon (AGPAT5, Q9NUQ2); Phosphatidate cytidylyltransferase 2 (CDS2, O95674); CDP-diacylglycerol--glycerol-3-phosphate 3-phosphatidyltransferase, mitochondrial (PGS1, Q32NB8); Phosphatidylglycerophosphatase and protein-tyrosine phosphatase 1 (PTPMT1, Q8WUK0); Cardiolipin synthase (CRLS1, Q9UJA2); Glycerol-3-phosphate acyltransferase

Genes in the diagram:
GPAM

Metabolites:
Coenzyme A; Cytidine monophosphate; Cytidine triphosphate; Dihydroxyacetone phosphate; Eicosadienoyl-CoA; Eicosapentaenoyl-CoA; Glycerol 3-phosphate; Hydrogen Ion; LysoPA(20:5(5Z,8Z,11Z,14Z,17Z)/0:0); NAD; NADH; PA(20:5(5Z,8Z,11Z,14Z,17Z)/20:2(11Z,14Z)); PG(16:0/16:0); Phosphate; Pyrophosphate; Water

References:
PMID 16678169, PMID 21173190, PMID 22409430, PMID 18238778, PMID 24549054, PMID 7772607, PMID 14702039, PMID 17974005